A KEGG organism pathway
Organism: Tistrella mobilis (Prokaryotes > Bacteria > Alphaproteobacteria > Tistrella) (part 2 of 3)
Genes are placed on KEGG's reference pathway by orthology. The organism may not use every step.

Further reactions
Oxaloacetate + Acetyl-CoA <=> Citrate. Citrate + CoA <=> Acetyl-CoA + H2O + Oxaloacetate (R00351, EC 2.3.3.1, 2.3.3.5). Catalysed by citrate synthase: citA (TMO_0010), gltA (TMO_3028); 2-methylcitrate synthase: prpC.
Isocitrate <=> Oxalosuccinate. Isocitrate + NADP+ <=> Oxalosuccinate + NADPH + H+ (R01899, EC 1.1.1.42). Catalysed by isocitrate dehydrogenase: TMO_1136, TMO_c0507.
Oxalosuccinate <=> 2-Oxoglutarate. Oxalosuccinate <=> 2-Oxoglutarate + CO2 (R00268, EC 1.1.1.42). Catalysed by isocitrate dehydrogenase: TMO_1136, TMO_c0507.
2-Oxoglutarate <=> L-Glutamate. L-Glutamate + NADP+ + H2O <=> 2-Oxoglutarate + Ammonia + NADPH + H+ (R00248, EC 1.4.1.13, 1.4.1.4). Catalysed by glutamate dehydrogenase (NADP+): gdhA (TMO_0186); glutamate synthase (NADPH) large chain: gltB (TMO_0185); glutamate synthase (NADPH) small chain: gltD (TMO_0184).
5-Oxopentanoate <=> Glutarate. 5-Oxopentanoate + NAD+ + H2O <=> Glutarate + NADH + H+ (R02401, EC 1.2.1.20). Catalysed by succinate-semialdehyde dehydrogenase / glutarate-semialdehyde dehydrogenase: gabD (TMO_2303), gabD (TMO_a0340), gabD (TMO_b0421).
Glutarate <=> Glutaryl-CoA. Glutarate + Succinyl-CoA <=> Glutaryl-CoA + Succinate (R13035, EC 2.8.3.-). Catalysed by glutaryl-CoA transferase: TMO_b0548.
Glutaryl-CoA <=> Crotonoyl-CoA. Glutaryl-CoA + Electron-transferring flavoprotein <=> Crotonoyl-CoA + Reduced electron-transferring flavoprotein + CO2 (R02488, EC 1.3.8.6). Catalysed by glutaryl-CoA dehydrogenase: TMO_0510, TMO_b0549.
D-Lysine <=> 6-Amino-2-oxohexanoate (R13034). Catalysed by D-lysine oxidase: dadA (TMO_a0022).
L-2-Aminoadipate 6-semialdehyde <=> L-2-Aminoadipate (R13037). Catalysed by L-aminoadipate-semialdehyde dehydrogenase: TMO_b0313.
trans-Cinnamate <=> cis-3-(3-Carboxyethenyl)-3,5-cyclohexadiene-1,2-diol. trans-Cinnamate + Oxygen + NADH + H+ <=> cis-3-(3-Carboxyethenyl)-3,5-cyclohexadiene-1,2-diol + NAD+ (R06783, EC 1.14.12.19). Catalysed by 3-phenylpropionate/trans-cinnamate dioxygenase ferredoxin reductase component: thcD (TMO_a0555), thcD (TMO_b0125), thcD (TMO_c0277); 3-phenylpropionate/trans-cinnamate dioxygenase ferredoxin component: bedB (TMO_b0116).
Acetate <=> Acetyl-CoA. ATP + Acetate + CoA <=> AMP + Diphosphate + Acetyl-CoA (R00235, EC 6.2.1.1). Catalysed by acetyl-CoA synthetase: TMO_0095, TMO_0622, TMO_0846, TMO_1574, TMO_a0524.
10-Formyltetrahydrofolate <=> 5,10-Methenyltetrahydrofolate. 5,10-Methenyltetrahydrofolate + H2O <=> 10-Formyltetrahydrofolate + H+ (R01655, EC 3.5.4.9). Catalysed by methylenetetrahydrofolate dehydrogenase (NADP+) / methenyltetrahydrofolate cyclohydrolase: folD (TMO_3100).
5,10-Methenyltetrahydrofolate <=> 5,10-Methylenetetrahydrofolate. 5,10-Methylenetetrahydrofolate + NADP+ <=> 5,10-Methenyltetrahydrofolate + NADPH (R01220, EC 1.5.1.5). Catalysed by methylenetetrahydrofolate dehydrogenase (NADP+) / methenyltetrahydrofolate cyclohydrolase: folD.
5,10-Methylenetetrahydrofolate <=> 5-Methyltetrahydrofolate. 5-Methyltetrahydrofolate + NAD+ <=> 5,10-Methylenetetrahydrofolate + NADH + H+ (R07168, EC 1.5.1.54). Catalysed by methylenetetrahydrofolate reductase (NADH): metF (TMO_0825).
5-Aminopentanal <=> 5-Aminopentanoate. 5-Aminopentanal + NAD+ + H2O <=> 5-Aminopentanoate + NADH + H+ (R12215, EC 1.2.1.19). Catalysed by aminobutyraldehyde dehydrogenase: TMO_2537, TMO_b0412.
Naphthalene <=> cis-1,2-Dihydronaphthalene-1,2-diol. Naphthalene + Oxygen + NADH + H+ <=> cis-1,2-Dihydronaphthalene-1,2-diol + NAD+ (R02968, EC 1.14.12.12). Catalysed by naphthalene 1,2-dioxygenase ferredoxin component: doxA (TMO_a0552).
Maleamate <=> Maleic acid. Maleic acid + Ammonia <=> Maleamate + H2O (R03540, EC 3.5.1.107). Catalysed by maleamate amidohydrolase: TMO_a0287.
Maleic acid <=> Fumarate (R01087, EC 5.2.1.1). Catalysed by maleate isomerase: TMO_a0282, TMO_a0378, TMO_b0386.
(2R)-3-Sulfolactate <=> 3-Sulfopyruvate. (2R)-3-Sulfolactate + NAD+ <=> 3-Sulfopyruvate + NADH + H+ (R07136, EC 1.1.1.37). Catalysed by malate dehydrogenase: TMO_3009.
L-Aspartate <=> 4-Phospho-L-aspartate. ATP + L-Aspartate <=> ADP + 4-Phospho-L-aspartate (R00480, EC 2.7.2.4). Catalysed by aspartate kinase: lysC (TMO_0375).
4-Phospho-L-aspartate <=> L-Aspartate 4-semialdehyde. L-Aspartate 4-semialdehyde + Orthophosphate + NADP+ <=> 4-Phospho-L-aspartate + NADPH + H+ (R02291, EC 1.2.1.11). Catalysed by aspartate-semialdehyde dehydrogenase: TMO_3012, TMO_3255.
2,3-Dihydroxy-p-cumate <=> 2-Hydroxy-3-carboxy-6-oxo-7-methylocta-2,4-dienoate. 2,3-Dihydroxy-p-cumate + Oxygen <=> 2-Hydroxy-3-carboxy-6-oxo-7-methylocta-2,4-dienoate (R05248, EC 1.13.11.-). Catalysed by 2,3-dihydroxy-p-cumate/2,3-dihydroxybenzoate 3,4-dioxygenase: TMO_b0428, bphC (TMO_b0429).
2-Hydroxy-3-carboxy-6-oxo-7-methylocta-2,4-dienoate <=> 2-Hydroxy-6-oxo-7-methylocta-2,4-dienoate. 2-Hydroxy-3-carboxy-6-oxo-7-methylocta-2,4-dienoate <=> 2-Hydroxy-6-oxo-7-methylocta-2,4-dienoate + CO2 (R05377, EC 4.1.1.-). Catalysed by HCOMODA/2-hydroxy-3-carboxy-muconic semialdehyde decarboxylase: TMO_b0430.
3-Oxopropanoate <=> Acetyl-CoA. 3-Oxopropanoate + CoA + NAD+ <=> Acetyl-CoA + CO2 + NADH + H+ (R00705, EC 1.2.1.18, 1.2.1.27). Catalysed by malonate-semialdehyde dehydrogenase (acetylating) / methylmalonate-semialdehyde dehydrogenase: mmsA (TMO_1373), TMO_a0560, mmsA (TMO_c0380).
3-Oxopropanoate <=> Acetyl-CoA. 3-Oxopropanoate + CoA + NADP+ <=> Acetyl-CoA + CO2 + NADPH + H+ (R00706, EC 1.2.1.18). Catalysed by malonate-semialdehyde dehydrogenase (acetylating) / methylmalonate-semialdehyde dehydrogenase: mmsA, TMO_a0560.
Nitrate <=> Nitrite. Nitrate + Hydroquinone <=> Nitrite + Quinone + H2O (R09497, EC 1.7.5.1). Catalysed by nitrate reductase / nitrite oxidoreductase, alpha subunit: narG; nitrate reductase / nitrite oxidoreductase, beta subunit: narY; nitrate reductase gamma subunit: narI.
Salicylate <=> 2,5-Dihydroxybenzoate. Salicylate + NADH + Oxygen + H+ <=> 2,5-Dihydroxybenzoate + NAD+ + H2O (R07709, EC 1.14.13.172). Catalysed by naphthalene 1,2-dioxygenase ferredoxin component: doxA; salicylate 5-hydroxylase large subunit: bphA (TMO_a0554); salicylate 5-hydroxylase small subunit: TMO_a0553.
Salicylate <=> 2,5-Dihydroxybenzoate. Salicylate + NADPH + Oxygen + H+ <=> 2,5-Dihydroxybenzoate + NADP+ + H2O (R07710, EC 1.14.13.172). Catalysed by naphthalene 1,2-dioxygenase ferredoxin component: doxA; salicylate 5-hydroxylase large subunit: bphA; salicylate 5-hydroxylase small subunit: TMO_a0553.
Acetaldehyde <=> Acetate. Acetaldehyde + NAD+ + H2O <=> Acetate + NADH + H+ (R00710, EC 1.2.1.3). Catalysed by aldehyde dehydrogenase (NAD+): dhaS (TMO_0605).
Acetate <=> Acetyl-CoA. ATP + Acetate + CoA <=> ADP + Acetyl-CoA + Orthophosphate (R00229, EC 6.2.1.13). Catalysed by acetate---CoA ligase (ADP-forming): TMO_3263, TMO_b0292.
Acetaldehyde <=> Acetate. Acetaldehyde + NADP+ + H2O <=> Acetate + NADPH + H+ (R00711, EC 1.2.1.-). Catalysed by aldehyde dehydrogenase: acoD (TMO_1069).
Glycolate <=> Glyoxylate. Glycolate + NADP+ <=> Glyoxylate + NADPH + H+ (R00465, EC 1.1.1.79). Catalysed by glyoxylate/hydroxypyruvate reductase: ghrA.
Glycolate <=> Glyoxylate. Glycolate + Oxygen <=> Glyoxylate + Hydrogen peroxide (R00475, EC 1.1.3.15). Catalysed by glycolate dehydrogenase FAD-linked subunit: glcD (TMO_c0480); glycolate dehydrogenase FAD-binding subunit: glcE (TMO_c0479); glycolate dehydrogenase iron-sulfur subunit: glcF (TMO_c0478).
Glycolate <=> Glyoxylate. Glycolate + Acceptor <=> Glyoxylate + Reduced acceptor (R00476, EC 1.1.99.14). Catalysed by glycolate dehydrogenase FAD-linked subunit: glcD; glycolate dehydrogenase FAD-binding subunit: glcE; glycolate dehydrogenase iron-sulfur subunit: glcF.
Glycolate <=> Glyoxylate. Glycolate + NAD+ <=> Glyoxylate + NADH + H+ (R00717, EC 1.1.1.26). Catalysed by glyoxylate reductase: gyaR.
Succinate <=> Succinyl-CoA. Succinyl-CoA + Acetate <=> Acetyl-CoA + Succinate (R10343, EC 2.8.3.18). Catalysed by succinyl-CoA:acetate CoA-transferase: TMO_a0434.
Fumarate + Acetoacetate <=> 4-Fumarylacetoacetate. Acetoacetate + Fumarate <=> 4-Fumarylacetoacetate + H2O (R01364, EC 3.7.1.2). Catalysed by fumarylacetoacetase: TMO_2306; fumarylacetoacetate (FAA) hydrolase: TMO_c0716.
Pyruvate <=> Phosphoenolpyruvate. ATP + Pyruvate <=> ADP + Phosphoenolpyruvate (R00200, EC 2.7.1.40). Catalysed by pyruvate kinase: ttuE (TMO_1896).
Phosphoenolpyruvate <=> 3-Phosphonopyruvate (R00661, EC 5.4.2.9). Catalysed by phosphoenolpyruvate phosphomutase: TMO_b0348.
Pyruvate <=> Acetyl-CoA. Pyruvate + CoA + NAD+ <=> Acetyl-CoA + CO2 + NADH + H+ (R00209, EC 1.2.1.104). Catalysed by pyruvate dehydrogenase E1 component subunit alpha: pdhA (TMO_1717); pyruvate dehydrogenase E1 component subunit beta: pdhB (TMO_1716); pyruvate dehydrogenase E1 component: aceE (TMO_b0341); dihydrolipoyl dehydrogenase: TMO_1714, TMO_3004, lpdV (TMO_b0193); pyruvate dehydrogenase E2 component (dihydrolipoyllysine-residue acetyltransferase): TMO_1715, acoC (TMO_c0853).
Pyruvate + Succinate semialdehyde <=> 2,4-Dihydroxyhept-2-enedioate. Succinate semialdehyde + Pyruvate <=> 2,4-Dihydroxyhept-2-enedioate (R01647, EC 4.1.2.52). Catalysed by 4-hydroxy-2-oxoheptanedioate aldolase: garL (TMO_2554), hpcH (TMO_b0433).
Succinate semialdehyde <=> Succinate. Succinate semialdehyde + NAD+ + H2O <=> Succinate + NADH + H+ (R00713, EC 1.2.1.16). Catalysed by succinate-semialdehyde dehydrogenase / glutarate-semialdehyde dehydrogenase: gabD.
Succinate semialdehyde <=> Succinate. Succinate semialdehyde + NADP+ + H2O <=> Succinate + NADPH + H+ (R00714, EC 1.2.1.16, 1.2.1.79). Catalysed by succinate-semialdehyde dehydrogenase / glutarate-semialdehyde dehydrogenase: gabD.
(S)-3-Hydroxybutanoyl-CoA <=> Acetoacetyl-CoA. (S)-3-Hydroxybutanoyl-CoA + NADP+ <=> Acetoacetyl-CoA + NADPH + H+ (R01976, EC 1.1.1.157). Catalysed by 3-hydroxybutyryl-CoA dehydrogenase: TMO_c0211, hbdA, TMO_0628, paaH.
2-Hydroxymuconate semialdehyde <=> 3-Carboxy-2-hydroxymuconate semialdehyde. 2-Hydroxymuconate semialdehyde + CO2 <=> 3-Carboxy-2-hydroxymuconate semialdehyde (R02763, EC 4.1.1.-). Catalysed by HCOMODA/2-hydroxy-3-carboxy-muconic semialdehyde decarboxylase: TMO_b0430.
3-Methyl-cis,cis-hexadienedioate <=> 3-Methylmuconolactone (R09229, EC 5.5.1.1). Catalysed by muconate cycloisomerase: TMO_b0059.
Adipyl-CoA <=> 5-Carboxy-2-pentenoyl-CoA. Adipyl-CoA + FAD <=> 5-Carboxy-2-pentenoyl-CoA + FADH2 (R06943, EC 1.3.99.-). Catalysed by acyl-CoA dehydrogenase: mmgC (TMO_0225).
L-Glutamate <=> L-Glutamine. 2 L-Glutamate + NADP+ <=> L-Glutamine + 2-Oxoglutarate + NADPH + H+ (R00114, EC 1.4.1.13). Catalysed by glutamate synthase (NADPH) large chain: gltB; glutamate synthase (NADPH) small chain: gltD.
L-Glutamate <=> 2-Oxoglutarate. L-Glutamate + NAD+ + H2O <=> 2-Oxoglutarate + Ammonia + NADH + H+ (R00243, EC 1.4.1.2). Catalysed by glutamate dehydrogenase: TMO_3124.
2-Oxoglutarate <=> Succinyl-CoA. 2-Oxoglutarate + CoA + NAD+ <=> Succinyl-CoA + CO2 + NADH + H+ (R08549, EC 1.2.1.105). Catalysed by 2-oxoglutarate dehydrogenase E1 component: sucA (TMO_3006); dihydrolipoyl dehydrogenase: TMO_1714, TMO_3004, lpdV; 2-oxoglutarate dehydrogenase E2 component (dihydrolipoamide succinyltransferase): sucB (TMO_3005).
4-Aminobutanoate <=> Succinate semialdehyde. 4-Aminobutanoate + Pyruvate <=> Succinate semialdehyde + L-Alanine (R10178, EC 2.6.1.96). Catalysed by 4-aminobutyrate---pyruvate transaminase: TMO_0276.
L-Glutamate <=> L-Glutamyl-tRNA(Glu). tRNA(Glu) + L-Glutamate + ATP <=> L-Glutamyl-tRNA(Glu) + Diphosphate + AMP (R05578, EC 6.1.1.17). Catalysed by glutamyl-tRNA synthetase: TMO_1765, TMO_2298.
5-Aminolevulinate <=> Porphobilinogen. 2 5-Aminolevulinate <=> Porphobilinogen + 2 H2O (R00036, EC 4.2.1.24). Catalysed by porphobilinogen synthase: hemB (TMO_1616).
Porphobilinogen <=> Hydroxymethylbilane. 4 Porphobilinogen + H2O <=> Hydroxymethylbilane + 4 Ammonia (R00084, EC 2.5.1.61). Catalysed by hydroxymethylbilane synthase: TMO_0085.
Hydroxymethylbilane <=> Uroporphyrinogen III. Hydroxymethylbilane <=> Uroporphyrinogen III + H2O (R03165, EC 4.2.1.75). Catalysed by uroporphyrinogen-III synthase: hemD (TMO_0084).
Uroporphyrinogen III <=> Precorrin 2. 2 S-Adenosyl-L-methionine + Uroporphyrinogen III <=> 2 S-Adenosyl-L-homocysteine + Precorrin 2 (R03194, EC 2.1.1.107). Catalysed by uroporphyrin-III C-methyltransferase / precorrin-2 dehydrogenase / sirohydrochlorin ferrochelatase: cysG (TMO_2152); uroporphyrin-III C-methyltransferase: cobA (TMO_2768).
Precorrin 2 <=> Sirohydrochlorin. Precorrin 2 + NAD+ <=> Sirohydrochlorin + NADH + H+ (R03947, EC 1.3.1.76). Catalysed by uroporphyrin-III C-methyltransferase / precorrin-2 dehydrogenase / sirohydrochlorin ferrochelatase: cysG.
3-Phospho-D-glycerate <=> 3-Phosphonooxypyruvate. 3-Phospho-D-glycerate + NAD+ <=> 3-Phosphonooxypyruvate + NADH + H+ (R01513, EC 1.1.1.95). Catalysed by D-3-phosphoglycerate dehydrogenase / 2-oxoglutarate reductase: serA (TMO_0919).
D-Ribose 5-phosphate <=> 5-Phospho-alpha-D-ribose 1-diphosphate. ATP + D-Ribose 5-phosphate <=> AMP + 5-Phospho-alpha-D-ribose 1-diphosphate (R01049, EC 2.7.6.1). Catalysed by ribose-phosphate pyrophosphokinase: prs (TMO_0309).
N6-Hydroxy-L-lysine <=> N6-Acetyl-N6-hydroxy-L-lysine. Acetyl-CoA + N6-Hydroxy-L-lysine <=> CoA + N6-Acetyl-N6-hydroxy-L-lysine (R03168, EC 2.3.1.102). Catalysed by acetyl CoA:N6-hydroxylysine acetyl transferase: iucB (TMO_b0326).
L-Serine <=> O-Acetyl-L-serine. L-Serine + Acetyl-CoA <=> O-Acetyl-L-serine + CoA (R00586, EC 2.3.1.30). Catalysed by serine O-acetyltransferase: cysE (TMO_c0668).
Hydrogen sulfide + O-Acetyl-L-serine <=> Acetate + L-Cysteine. O-Acetyl-L-serine + Hydrogen sulfide <=> L-Cysteine + Acetate (R00897, EC 2.5.1.47). Catalysed by cysteine synthase: cysB (TMO_2503), cysK (TMO_3555).
L-Serine <=> 5,10-Methylenetetrahydromethanopterin. L-Serine + 5,6,7,8-Tetrahydromethanopterin <=> 5,10-Methylenetetrahydromethanopterin + Glycine + H2O (R09099, EC 2.1.2.1). Catalysed by glycine hydroxymethyltransferase: glyA, TMO_3320.
2-Phospho-D-glycerate <=> 3-Phospho-D-glycerate (R01518, EC 5.4.2.12). Catalysed by 2,3-bisphosphoglycerate-independent phosphoglycerate mutase: gpmI (TMO_2974).
alpha-D-Glucose 6-phosphate <=> beta-D-Fructose 6-phosphate (R02740, EC 5.3.1.9). Catalysed by glucose-6-phosphate isomerase: TMO_2886.
Homogentisate <=> 4-Maleylacetoacetate. Homogentisate + Oxygen <=> 4-Maleylacetoacetate (R02519, EC 1.13.11.5). Catalysed by homogentisate 1,2-dioxygenase: TMO_c0717.
4-Maleylacetoacetate <=> 4-Fumarylacetoacetate (R03181, EC 5.2.1.2). Catalysed by maleylacetoacetate isomerase: maiA (TMO_a0557), maiA (TMO_c0663).
2,5-Dihydroxybenzoate <=> Maleylpyruvate. 2,5-Dihydroxybenzoate + Oxygen <=> Maleylpyruvate (R02656, EC 1.13.11.4). Catalysed by gentisate 1,2-dioxygenase: TMO_a0551, TMO_b0438, TMO_c0658.
3-Fumarylpyruvate <=> Fumarate + Pyruvate. 3-Fumarylpyruvate + H2O <=> Fumarate + Pyruvate (R01085, EC 3.7.1.20). Catalysed by fumarylpyruvate hydrolase: TMO_2333, TMO_a0558, TMO_c0659.
4-Hydroxybenzoate <=> Phenol. 4-Hydroxybenzoate <=> Phenol + CO2 (R01238, EC 4.1.1.61). Catalysed by flavin prenyltransferase: ubiX (TMO_0843).
3,4-Dihydroxybenzoate <=> 3-Carboxy-cis,cis-muconate. 3,4-Dihydroxybenzoate + Oxygen <=> 3-Carboxy-cis,cis-muconate (R01631, EC 1.13.11.3). Catalysed by protocatechuate 3,4-dioxygenase, alpha subunit: pcaG (TMO_2433); protocatechuate 3,4-dioxygenase, beta subunit: pcaH (TMO_2434).
3,4-Dihydroxybenzoate <=> 4-Carboxy-2-hydroxymuconate semialdehyde. 3,4-Dihydroxybenzoate + Oxygen <=> 4-Carboxy-2-hydroxymuconate semialdehyde (R01632, EC 1.13.11.8). Catalysed by protocatechuate 4,5-dioxygenase, beta chain: mhpB (TMO_b0115).
Formate <=> CO2. Formate + NAD+ <=> H+ + CO2 + NADH (R00519, EC 1.17.1.9). Catalysed by formate dehydrogenase major subunit: yjgC (TMO_1021); formate dehydrogenase iron-sulfur subunit: TMO_1020; formate dehydrogenase subunit delta: TMO_1023; formate dehydrogenase subunit gamma: nuoE (TMO_1019).
4-Hydroxybenzoate <=> 3,4-Dihydroxybenzoate. 4-Hydroxybenzoate + Oxygen + NADPH + H+ <=> 3,4-Dihydroxybenzoate + NADP+ + H2O (R01298, EC 1.14.13.2). Catalysed by p-hydroxybenzoate 3-monooxygenase: pobA (TMO_2431).
2,3-Dihydroxybenzoate <=> 3-Carboxy-2-hydroxymuconate semialdehyde. 2,3-Dihydroxybenzoate + Oxygen <=> 3-Carboxy-2-hydroxymuconate semialdehyde (R01507, EC 1.13.11.14). Catalysed by 2,3-dihydroxy-p-cumate/2,3-dihydroxybenzoate 3,4-dioxygenase: TMO_b0428, bphC.
S-(Hydroxymethyl)glutathione <=> S-Formylglutathione. S-(Hydroxymethyl)glutathione + NAD+ <=> S-Formylglutathione + NADH + H+ (R06983, EC 1.1.1.284). Catalysed by S-(hydroxymethyl)glutathione dehydrogenase / alcohol dehydrogenase: TMO_3459.
S-Formylglutathione <=> Formate. S-Formylglutathione + H2O <=> Formate + Glutathione (R00527, EC 3.1.2.12). Catalysed by S-formylglutathione hydrolase: TMO_3460.
D-Gluconic acid <=> 2-Keto-D-gluconic acid. D-Gluconic acid + FAD <=> 2-Keto-D-gluconic acid + FADH2 (R01741, EC 1.1.99.3). Catalysed by gluconate 2-dehydrogenase alpha chain: TMO_c0269; gluconate 2-dehydrogenase gamma chain: TMO_c0268.
L-Aspartate 4-semialdehyde <=> (2S,4S)-4-Hydroxy-2,3,4,5-tetrahydrodipicolinate. L-Aspartate 4-semialdehyde + Pyruvate <=> (2S,4S)-4-Hydroxy-2,3,4,5-tetrahydrodipicolinate + H2O (R10147, EC 4.3.3.7). Catalysed by 4-hydroxy-tetrahydrodipicolinate synthase: dapA (TMO_1584), dapA (TMO_b0467).
2-Oxohept-3-enedioate <=> 2,4-Dihydroxyhept-2-enedioate. 2-Oxohept-3-enedioate + H2O <=> 2,4-Dihydroxyhept-2-enedioate (R04132, EC 4.2.1.-). Catalysed by 2-oxo-hept-3-ene-1,7-dioate hydratase: hpcG (TMO_b0432).
Pimeloyl-CoA <=> 6-Carboxyhex-2-enoyl-CoA. Pimeloyl-CoA + NAD+ <=> 6-Carboxyhex-2-enoyl-CoA + NADH + H+ (R05311, EC 1.3.1.62). Catalysed by pimeloyl-CoA dehydrogenase large subunit: yngJ (TMO_0631); pimeloyl-CoA dehydrogenase small subunit: yngJ (TMO_0630).
3-Hydroxypimeloyl-CoA <=> 3-Oxopimeloyl-CoA. 3-Hydroxypimeloyl-CoA + NAD+ <=> 3-Oxopimeloyl-CoA + NADH + H+ (R05305, EC 1.1.1.35). Catalysed by 3-hydroxyacyl-CoA dehydrogenase: TMO_0632, fadN.
3-Oxopimeloyl-CoA <=> Glutaryl-CoA. 3-Oxopimeloyl-CoA + CoA <=> Glutaryl-CoA + Acetyl-CoA (R05586, EC 2.3.1.16). Catalysed by acetyl-CoA acyltransferase: TMO_c0429, TMO_2408, fadA.
Xanthine <=> Urate. Xanthine + NAD+ + H2O <=> Urate + NADH + H+ (R02103, EC 1.17.1.4). Catalysed by xanthine dehydrogenase YagR molybdenum-binding subunit: yagR (TMO_a0304); xanthine dehydrogenase YagS FAD-binding subunit: yagS (TMO_a0305); xanthine dehydrogenase YagT iron-sulfur-binding subunit: yagT (TMO_a0306).
Allantoate <=> (S)-Ureidoglycolate + Urea. Allantoate + H2O <=> (S)-Ureidoglycolate + Urea (R02422, EC 3.5.3.4). Catalysed by allantoicase: alc1 (TMO_c0466).
Urea <=> HCO3- + Ammonia. Urea + 2 H2O <=> HCO3- + 2 Ammonia (R13420, EC 3.5.1.5). Catalysed by urease subunit alpha: ureC (TMO_1730); urease subunit beta: ureB (TMO_1729); urease subunit gamma: ureA (TMO_1728).
Ammonia <=> L-Glutamine. ATP + L-Glutamate + Ammonia <=> ADP + Orthophosphate + L-Glutamine (R00253, EC 6.3.1.2). Catalysed by glutamine synthetase: puuA (TMO_0291), glnA (TMO_1993).
Acrylic acid <=> Acrylamide. Acrylic acid + Ammonia <=> Acrylamide + H2O (R05551, EC 3.5.1.4). Catalysed by amidase: TMO_0570, nylA (TMO_1787), TMO_a0347, TMO_b0047, amiD (TMO_b0176), TMO_b0262, TMO_b0385, TMO_b0404, TMO_c0445.
Acrylamide <=> Acrylonitrile. Acrylamide <=> Acrylonitrile + H2O (R05379, EC 4.2.1.84). Catalysed by nitrile hydratase subunit alpha: nthA (TMO_0455), nthA (TMO_b0395); nitrile hydratase subunit beta: nthB (TMO_0454), TMO_b0396.
3'-Phosphoadenylyl sulfate <=> Adenylyl sulfate. 3'-Phosphoadenylyl sulfate + H2O <=> Adenylyl sulfate + Orthophosphate (R00508, EC 3.1.3.7). Catalysed by 3'(2'), 5'-bisphosphate nucleotidase: cysQ (TMO_2337).
O-Succinyl-L-homoserine + Hydrogen sulfide <=> L-Homocysteine + Succinate (R01288, EC 2.5.1.48, 2.5.1.-). Catalysed by cystathionine gamma-synthase: TMO_0747; O-succinylhomoserine sulfhydrylase: metZ (TMO_3334).
Hydrogen sulfide <=> Polysulfide. n Hydrogen sulfide + n Quinone <=> Polysulfide + n Hydroquinone (R10152, EC 1.8.5.4). Catalysed by sulfide:quinone oxidoreductase: TMO_1482.
3-Oxoadipate <=> 3-Oxoadipyl-CoA. Succinyl-CoA + 3-Oxoadipate <=> Succinate + 3-Oxoadipyl-CoA (R02990, EC 2.8.3.6). Catalysed by 3-oxoadipate CoA-transferase, alpha subunit: pcaI (TMO_b0317); 3-oxoadipate CoA-transferase, beta subunit: pcaJ (TMO_b0319).
Thiosulfate <=> Sulfite. Thiosulfate + Cyanide ion <=> Sulfite + Thiocyanate (R01931, EC 2.8.1.1). Catalysed by thiosulfate/3-mercaptopyruvate sulfurtransferase: TMO_2506.
D-Glucose 1-phosphate <=> UDP-glucose. UTP + D-Glucose 1-phosphate <=> Diphosphate + UDP-glucose (R00289, EC 2.7.7.9). Catalysed by UTP--glucose-1-phosphate uridylyltransferase: exoN (TMO_0577).
UDP-glucose <=> UDP-glucuronate. UDP-glucose + H2O + 2 NAD+ <=> UDP-glucuronate + 2 NADH + 2 H+ (R00286, EC 1.1.1.22). Catalysed by UDPglucose 6-dehydrogenase: rkpK (TMO_0578).
O-Phospho-L-serine <=> L-Serine. O-Phospho-L-serine + H2O <=> L-Serine + Orthophosphate (R00582, EC 3.1.3.3). Catalysed by phosphoserine phosphatase: TMO_d0065.
Ethanol <=> Acetaldehyde. Ethanol + NAD+ <=> Acetaldehyde + NADH + H+ (R00754, EC 1.1.1.1). Catalysed by S-(hydroxymethyl)glutathione dehydrogenase / alcohol dehydrogenase: TMO_3459; alcohol dehydrogenase, propanol-preferring: adhA (TMO_1503), adhA (TMO_2931), adhA (TMO_a0244), TMO_b0416.
D-Fructose 1-phosphate <=> Glycerone phosphate. D-Fructose 1-phosphate <=> Glycerone phosphate + D-Glyceraldehyde (R02568, EC 4.1.2.13). Catalysed by fructose-bisphosphate aldolase, class I: fbaB.
alpha-D-Glucose <=> beta-D-Glucose (R01602, EC 5.1.3.3). Catalysed by aldose 1-epimerase: TMO_a0249.
D-Glucono-1,5-lactone <=> D-Gluconic acid. D-Glucono-1,5-lactone + H2O <=> D-Gluconic acid (R01519, EC 3.1.1.17). Catalysed by gluconolactonase: TMO_1906, TMO_2465.
beta-D-Glucose <=> beta-D-Glucose 6-phosphate. ATP + beta-D-Glucose <=> ADP + beta-D-Glucose 6-phosphate (R01600, EC 2.7.1.2). Catalysed by glucokinase: glk (TMO_1348).
alpha-D-Glucose <=> alpha-D-Glucose 6-phosphate. ATP + alpha-D-Glucose <=> ADP + alpha-D-Glucose 6-phosphate (R01786, EC 2.7.1.2). Catalysed by glucokinase: glk.
Butanal <=> Butanoyl-CoA. Butanal + CoA + NAD+ <=> Butanoyl-CoA + NADH + H+ (R01172, EC 1.2.1.10). Catalysed by acetaldehyde dehydrogenase: TMO_b0122.
Butanoyl-CoA <=> Crotonoyl-CoA. Butanoyl-CoA + FAD <=> FADH2 + Crotonoyl-CoA (R01175, EC 1.3.8.1). Catalysed by butyryl-CoA dehydrogenase: mmgC (TMO_2577).
Benzoyl phosphate <=> Benzoate. Benzoyl phosphate + H2O <=> Benzoate + Orthophosphate (R01421, EC 3.6.1.7). Catalysed by acylphosphatase: acyP (TMO_2596).
Pyridoxine <=> Pyridoxal. Pyridoxine + NADP+ <=> Pyridoxal + NADPH + H+ (R01708, EC 1.1.1.65). Catalysed by pyridoxine 4-dehydrogenase: ydbC (TMO_b0228).
Pyridoxamine <=> Pyridoxal. Pyridoxamine + H2O + Oxygen <=> Pyridoxal + Ammonia + Hydrogen peroxide (R01710, EC 1.4.3.5). Catalysed by pyridoxamine 5'-phosphate oxidase: pdxH (TMO_0988).
Pyridoxine <=> Pyridoxal. Pyridoxine + Oxygen <=> Pyridoxal + Hydrogen peroxide (R01711, EC 1.4.3.5). Catalysed by pyridoxamine 5'-phosphate oxidase: pdxH.
L-Homoserine <=> O-Phospho-L-homoserine. ATP + L-Homoserine <=> ADP + O-Phospho-L-homoserine (R01771, EC 2.7.1.39). Catalysed by homoserine kinase type II: thrB (TMO_2794).

Name of this pathway: Microbial metabolism in diverse environments - Tistrella mobilis
KEGG pathway tmo01120
